One subsystem of 2420308.3 (emmamglass/PATHGENN), a genome-scale metabolic model of Streptococcus sp. FDAARGOS_520: 3 reactions and 6 genes.
The model file names no subsystems; reactions are grouped by the subsystem or pathway that their identifiers have in BiGG, VMH, KEGG or MetaCyc, so a group may be only a fragment of its pathway.
Identifiers like sag:SAG1799 are KEGG genes, often of other species, which seem to stand in for this genome's matching genes.

reaction | equation | compartment | EC | gene rule | PMID
D-fructose-6-phosphate D-erythrose-4-phosphate-lyase (adding phosphate, acetyl-phosphate-forming) | 6-O-phosphonato-beta-D-fructofuranose + Phosphate => Acetylphosphate + H2O + D-Erythrose4-phosphate | cytosol | 4.1.2.22 | sag:SAG1799 | -
Sedoheptulose 1,7-Bisphosphate D-Glyceraldehyde-3-Phosphate-Lyase | D-Erythrose4-phosphate + Glycerone-phosphate <=> Sedoheptulose 1,7-bisphosphate | cytosol | 4.1.2.-, 4.1.2.13 | sag:SAG0127 | -
Transketolase, Putative | D-fructose-6-phosphate + Glyceraldehyde3-phosphate <=> D-Xylulose5-phosphate + D-Erythrose4-phosphate | cytosol | 2.2.1.1 | apv:Apar_0129 or sag:SAG0200 or sag:SAG0199 or sak:SAK_0350 | -

Genes: sag:SAG0127, sag:SAG1799, apv:Apar_0129, sag:SAG0200, sag:SAG0199, sak:SAK_0350

Subsystem: Carbon fixation in photosynthetic organisms